Exchange and demand reactions in an organism or community that the file does not name
Subsystem of Model Exported from COBRA Toolbox (pwendering/COMMIT), a genome-scale metabolic model of an organism or community that the file does not name. It holds 66 reactions.

Boundary reactions, cytosol, leaves the system: Biomass.

Boundary reactions, extracellular space, both ways: H2O; PPi; D-Glucose; Mn2+; Zinc; Cu2+; Calcium; Sulfur; Chloride; Co2+; Potassium; Magnesium; Fe2+; Fe3+; O2; Sulfate.

Boundary reactions, extracellular space, leaves the system: MNXM1063; L-Proline; MNXM132; CO2; D-Alanine; Ammonium; Propionate (n-C3:0); MNXM1651; H2; H+; Glycolate; Pyruvate; D-Ribose; MNXM244; MNXM25; MNXM26; MNXM274; MNXM280; Uridine; Glycine; MNXM301; MNXM310; MNXM322; L-Alanine; MNXM3329; Cytidine; MNXM356; MNXM376; MNXM379; D-Galactose; MNXM392; Formate; Butyrate; MNXM493; MNXM541; Deoxyadenosine; MNXM652; Glycerol 3-phosphate; MNXM770; MNXM813; L-Glutamate; Hydrogen sulfide; Ornithine; MNXM933; MNXM93; Phosphate; Fe2+; Fe3+; Sulfate.